Cysteine and methionine metabolism in Gemella morbillorum
Subsystem of 29391.22 (emmamglass/ProbioticsAndWomensHealth), a genome-scale metabolic model of Gemella morbillorum. It holds 26 reactions and 27 genes.
The model file names no subsystems; reactions are grouped by the subsystem or pathway that their identifiers have in BiGG, VMH, KEGG or MetaCyc, so a group may be only a fragment of its pathway.
Gene identifiers with a prefix, such as gmo:NCTC11323_00219, appear to be sequence matches in KEGG and can belong to other species.

reaction | equation | compartment | EC | gene rule | PMID
Serine Acetyltransferase | Acetyl-CoA + L-Serine <-> CoA + O-Acetyl-L-serine | cytosol | 2.3.1.30 | gmo:NCTC11323_00219 | -
Cysteine Synthase | H2S + O-Acetyl-L-serine -> Acetate + L-Cysteine | cytosol | 2.5.1.47, 2.5.1.65 | gmo:NCTC11323_00218 | -
L-Cysteine Hydrogen-Sulfide-Lyase (Deaminating; Pyruvate-Forming) | H2O + L-Cysteine -> NH3 + Pyruvate + H+ + H2S | cytosol | 4.1.99.1, 4.4.1.1, 4.4.1.28 | fia:NA23_01565 or gmo:NCTC11323_01050 | -
3-Mercaptopyruvate:cyanide sulfurtransferase | Mercaptopyruvate + Sulfite <-> Pyruvate + H2S2O3 | cytosol | 2.8.1.2 | ipo:Ilyop_2771 or dal:Dalk_4013 or gmo:NCTC11323_01216 | -
L-Cystine L-Cysteine-Lyase (Deaminating) | L-Cystine + H2O <-> Thiocysteine + NH3 + Pyruvate | cytosol | 4.4.1.1, 4.4.1.8 | fia:NA23_01565 or gmo:NCTC11323_01050 | -
O-Acetyl-L-Homoserine:Hydrogen Sulfide S-(3-Amino-3-Carboxypropyl)Transferase | O-Acetyl-L-homoserine + H2S -> Acetate + Homocysteine | cytosol | 2.5.1.49, 4.2.99.10 | gmo:NCTC11323_00486 | -
5-Methyltetrahydropteroyltriglutamate---Homocysteine S-Methyltransferase | Homocysteine + 5-Methyltetrahydropteroyltri-L-glutamate -> L-Methionine + Tetrahydropteroyltri-L-glutamate | cytosol | 2.1.1.14 | gmo:NCTC11323_01148 or gmo:NCTC11323_01550 or hic:NTHIC486_00959 or gmo:NCTC11323_01385 | -
2-keto-4-methylthiobutyrate transamination | 4-methylthio 2-oxobutyrate + L-Glutamate <-> 2-Oxoglutarate + L-Methionine | cytosol | 2.6.1.5, 2.6.1.57 | mdv:C5Q96_00430 or gmo:NCTC11323_00544 | -
L-Cysteate:2-oxoglutarate aminotransferase | L-Cysteate + 2-Oxoglutarate <-> 3-Sulfopyruvate + L-Glutamate | cytosol | 2.6.1.1 | gmo:NCTC11323_00845 | -
3-Sulfino-L-Alanine:2-Oxoglutarate Aminotransferase | 3-Sulfinoalanine + 2-Oxoglutarate <-> 3-Sulfinopyruvate + L-Glutamate | cytosol | 2.6.1.1 | gmo:NCTC11323_00845 | -
CGT | L-Glutamate + Mercaptopyruvate <-> 2-Oxoglutarate + L-Cysteine | cytosol | 2.6.1.1, 2.6.1.3 | gmo:NCTC11323_00845 | -
O-Acetyl-L-Homoserine Succinate-Lyase (Adding Cysteine) | L-Cysteine + O-Acetyl-L-homoserine -> Acetate + H+ + Cystathionine | cytosol | 2.5.1.48 | gmo:NCTC11323_01051 | -
O-Succinylhomoserine (Thiol)-Lyase | L-Cysteine + O-Succinyl-L-homoserine -> Succinate + H+ + (2R)-2-azaniumyl-4-{[(2R)-2-azaniumyl-2-carboxylatoethyl]sulfanyl}butanoate | cytosol | 2.5.1.48, 4.2.99.9 | gmo:NCTC11323_01051 | -
Beta-cystathionase | (2R)-2-azaniumyl-4-{[(2R)-2-azaniumyl-2-carboxylatoethyl]sulfanyl}butanoate + H2O -> NH3 + Pyruvate + Homocysteine | cytosol | 4.4.1.8 | fia:NA23_01565 or gmo:NCTC11323_01050 | -
5-Methyltetrahydrofolate:L-homocysteine S-methyltransferase | 5-Methyltetrahydrofolate + Homocysteine <-> L-Methionine + Tetrahydrofolate | cytosol | 2.1.1.13 | - | -
Methionine Adenosyltransferase | H2O + ATP + L-Methionine -> Phosphate + PPi + S-Adenosyl-L-methionine + H+ | cytosol | 2.5.1.6 | gmo:NCTC11323_00395 | -
DNA (cytosine-5-)-methyltransferase | DNA cytosine + S-Adenosyl-L-methionine <-> DNA 5-methylcytosine + S-Adenosyl-homocysteine + H+ | cytosol | 2.1.1.37 | gsa:FOC50_05585 or aarg:Aargi30884_20100 or blau:DQQ01_14690 | -
S-Adenosyl-L-homocysteine homocysteinylribohydrolase | H2O + S-Adenosyl-homocysteine <-> S-Ribosylhomocysteine + Adenine | cytosol | 3.2.2.9 | gmo:NCTC11323_01414 | -
5'-methylthioadenosine nucleosidase | 5-Methylthioadenosine + H2O <-> 5-Methylthio-D-ribose + Adenine | cytosol | 3.2.2.16, 3.2.2.9 | gmo:NCTC11323_01414 | -
S-(5-deoxy-D-ribos-5-yl)-L-homocysteine homocysteine-lyase[(4S)-4,5-dihydroxypentan-2,3-dione-forming] | S-Ribosylhomocysteine -> N-(3-Oxododecanoyl)homoserine lactone + Homocysteine | cytosol | 4.4.1.21 | gmo:NCTC11323_00593 | -
L-methionine:oxidized-thioredoxin S-oxidoreductase | H2O + L-Methionine + trdox <-> L-Methionine S-oxide + trdrd | cytosol | 1.8.4.13, 1.8.4.14 | gmo:NCTC11323_00958 | -
L-Serine hydro-lyase (deaminating) | L-Serine <-> Dehydroalanine + H2O | cytosol | 4.3.1.17 | gmo:NCTC11323_00691 or gmo:NCTC11323_00690 | -
3-Mercaptolactate:NAD+ oxidoreductase | 3-Mercaptolactate + NAD <-> NADH + H+ + Mercaptopyruvate | cytosol | 1.1.1.27 | gmo:NCTC11323_00004 | -
Homoserine O-Succinyltransferase | Succinyl-CoA + L-Homoserine -> CoA + O-Succinyl-L-homoserine | cytosol | 2.3.1.46 | gmo:NCTC11323_00275 | -
METBALT-RXN | O-Succinyl-L-homoserine + H2O -> NH3 + Succinate + H+ + 2-Oxobutyrate | cytosol | 2.5.1.48, 4.3.1.- | gmo:NCTC11323_01051 | -
Acetyl-CoA:L-homoserine O-acetyltransferase | Acetyl-CoA + L-Homoserine -> CoA + O-Acetyl-L-homoserine | cytosol | 2.3.1.31 | gmo:NCTC11323_00275 | -

Genes: gmo:NCTC11323_01148, gmo:NCTC11323_01550, hic:NTHIC486_00959, gmo:NCTC11323_01385, ipo:Ilyop_2771, dal:Dalk_4013, gmo:NCTC11323_01216, mdv:C5Q96_00430, gmo:NCTC11323_00544, gsa:FOC50_05585, aarg:Aargi30884_20100, blau:DQQ01_14690, gmo:NCTC11323_00218, gmo:NCTC11323_00219, gmo:NCTC11323_00691, gmo:NCTC11323_00690, gmo:NCTC11323_00004, gmo:NCTC11323_00486, fia:NA23_01565, gmo:NCTC11323_01050, gmo:NCTC11323_00395, gmo:NCTC11323_00958, gmo:NCTC11323_01051, gmo:NCTC11323_01414, gmo:NCTC11323_00845, gmo:NCTC11323_00275, gmo:NCTC11323_00593